AGORA2 Streptococcus pneumoniae GA05245: Transport, extracellular
Organism: Streptococcus pneumoniae GA05245
139 reactions and 118 genes.

1. 4-aminobenzoic acid transport via proton symport
   4-Aminobenzoate [extracellular space] + H+ [extracellular space] → 4-Aminobenzoate [cytosol] + H+ [cytosol]

2. Acetaldehyde Reversible Transport
   Acetaldehyde [extracellular space] ⇌ Acetaldehyde [cytosol]
   MetaNetX MNXR95212

3. N-acetylglucosamine transport via proton symport irreversible
   N-acetyl-D-glucosamine [extracellular space] + H+ [extracellular space] → N-acetyl-D-glucosamine [cytosol] + H+ [cytosol]

4. N-Acetyl-D-glucosamine transport via PEP:Pyr PTS, EC 2.7.1.69
   N-acetyl-D-glucosamine [extracellular space] + Phosphoenolpyruvate [cytosol] → N-acetyl-D-glucosamine 6-phosphate(2-) [cytosol] + Pyruvate [cytosol]
   Genes: CN83_RS0108215 and CN83_RS0108215 and unknown gene and CN83_RS0105905
   MetaNetX MNXR81468

5. N-acetylneuraminic acid uptake via ABC transporter
   N-acetylneuraminate [extracellular space] + ATP [cytosol] + H2O [cytosol] → N-acetylneuraminate [cytosol] + ADP [cytosol] + H+ [cytosol] + phosphate [cytosol]

6. acetate transporter
   Acetate [extracellular space] ⇌ Acetate [cytosol]

7. adenine transport in via proton symport
   Adenine [extracellular space] + H+ [extracellular space] → Adenine [cytosol] + H+ [cytosol]

8. L-alanyl-L-aspartate transport via ABC system
   L-alanyl-L-aspartate [extracellular space] + ATP [cytosol] + H2O [cytosol] → ADP [cytosol] + L-alanyl-L-aspartate [cytosol] + H+ [cytosol] + phosphate [cytosol]
   Genes: CN83_RS0109330 or CN83_RS0109340 or CN83_RS0109335 or (CN83_RS0107465 or CN83_RS0109350 or CN83_RS0101755 or CN83_RS0104085 or CN83_RS12600)
   MetaNetX MNXR66728

9. L-alanyl-L-glutamine transport via ABC system
   L-alanyl-L-glutamine [extracellular space] + ATP [cytosol] + H2O [cytosol] → ADP [cytosol] + L-alanyl-L-glutamine [cytosol] + H+ [cytosol] + phosphate [cytosol]
   Genes: CN83_RS0109330 or CN83_RS0109340 or CN83_RS0109335 or (CN83_RS0107465 or CN83_RS0109350 or CN83_RS0101755 or CN83_RS0104085 or CN83_RS12600)
   MetaNetX MNXR66733

10. L-alanyl-L-glutamate transport via ABC system
   L-alanyl-L-glutamate [extracellular space] + ATP [cytosol] + H2O [cytosol] → ADP [cytosol] + L-alanyl-L-glutamate [cytosol] + H+ [cytosol] + phosphate [cytosol]
   Genes: CN83_RS0109330 or CN83_RS0109340 or CN83_RS0109335 or (CN83_RS0104085 or CN83_RS12600 or CN83_RS0109350 or CN83_RS0107465 or CN83_RS0101755)
   MetaNetX MNXR27782

11. L-alanylglycine transport via ABC system
   L-alanylglycine [extracellular space] + ATP [cytosol] + H2O [cytosol] → ADP [cytosol] + L-alanylglycine [cytosol] + H+ [cytosol] + phosphate [cytosol]
   Genes: CN83_RS0109330 or CN83_RS0109340 or CN83_RS0109335 or (CN83_RS0101755 or CN83_RS0107465 or CN83_RS0109350 or CN83_RS12600 or CN83_RS0104085)
   MetaNetX MNXR66734

12. L-alanyl-L-histidine transport via ABC system
   L-alanyl-L-histidine [extracellular space] + ATP [cytosol] + H2O [cytosol] → ADP [cytosol] + L-alanyl-L-histidine [cytosol] + H+ [cytosol] + phosphate [cytosol]
   Genes: CN83_RS0109330 or CN83_RS0109340 or CN83_RS0109335 or (CN83_RS0107465 or CN83_RS0109350 or CN83_RS0101755 or CN83_RS0104085 or CN83_RS12600)
   MetaNetX MNXR66735

13. L-alanyl-L-leucine transport via ABC system
   L-alanyl-L-leucine [extracellular space] + ATP [cytosol] + H2O [cytosol] → ADP [cytosol] + L-alanyl-L-leucine [cytosol] + H+ [cytosol] + phosphate [cytosol]
   Genes: CN83_RS0109330 or CN83_RS0109340 or CN83_RS0109335 or (CN83_RS0107465 or CN83_RS0109350 or CN83_RS0101755 or CN83_RS0104085 or CN83_RS12600)
   MetaNetX MNXR66736

14. L-alanyl-L-threonine transport via ABC system
   L-alanyl-L-threonine [extracellular space] + ATP [cytosol] + H2O [cytosol] → ADP [cytosol] + L-alanyl-L-threonine [cytosol] + H+ [cytosol] + phosphate [cytosol]
   Genes: CN83_RS0109330 or CN83_RS0109340 or CN83_RS0109335 or (CN83_RS12600 or CN83_RS0104085 or CN83_RS0101755 or CN83_RS0107465 or CN83_RS0109350)
   MetaNetX MNXR79909

15. L-Alanine Reversible Transport via Proton Symport
   L-alanine [extracellular space] + H+ [extracellular space] ⇌ L-alanine [cytosol] + H+ [cytosol]
   MetaNetX MNXR95704

16. arbutin transport via PEP:Pyr PTS
   Arbutin [extracellular space] + Phosphoenolpyruvate [cytosol] → Arbutin 6-phosphate [cytosol] + Pyruvate [cytosol]
   Genes: CN83_RS0102795 and CN83_RS0102795 and CN83_RS0102795 and CN83_RS0105905 and unknown gene
   MetaNetX MNXR27756

17. L-arabinose transport via ABC system, EC 3.6.3.17
   L-arabinose [extracellular space] + ATP [cytosol] + H2O [cytosol] → ADP [cytosol] + L-arabinose [cytosol] + H+ [cytosol] + phosphate [cytosol]
   Genes: (CN83_RS0109375 and (CN83_RS0100470 or CN83_RS0109370) and (CN83_RS0109365 or CN83_RS0108850)) or CN83_RS0107725
   MetaNetX MNXR774

18. L-arginine transport via ABC system, EC 3.6.3.21
   L-arginine [extracellular space] + ATP [cytosol] + H2O [cytosol] → ADP [cytosol] + L-arginine [cytosol] + H+ [cytosol] + phosphate [cytosol]
   Genes: 760748.3.783_30.peg
   MetaNetX MNXR785

19. Y+Lat2 Utilized Transport
   L-arginine [extracellular space] + Ornithine [cytosol] ⇌ L-arginine [cytosol] + Ornithine [extracellular space]
   Genes: 760748.3.2128.peg
   MetaNetX MNXR30738

20. L arginine transport in via proton symport
   L-arginine [extracellular space] + H+ [extracellular space] → L-arginine [cytosol] + H+ [cytosol]
   MetaNetX MNXR786

21. L-asparagine reversible transport via proton symport
   L-asparagine [extracellular space] + H+ [extracellular space] ⇌ L-asparagine [cytosol] + H+ [cytosol]
   MetaNetX MNXR849

22. L-aspartate reversible transport via proton symport
   L-aspartate [extracellular space] + H+ [extracellular space] ⇌ L-aspartate [cytosol] + H+ [cytosol]
   MetaNetX MNXR873

23. Calcium transport via proton antiport, irreversible
   calcium(2+) [extracellular space] + H+ [cytosol] → calcium(2+) [cytosol] + H+ [extracellular space]
   MetaNetX MNXR1036

24. cadmium transport out via ABC system, EC 3.6.3.3, 3.6.3.46
   ATP [cytosol] + Cadmium [cytosol] + H2O [cytosol] → ADP [cytosol] + Cadmium [extracellular space] + H+ [cytosol] + phosphate [cytosol]
   Genes: CN83_RS0110670 or CN83_RS0103475
   MetaNetX MNXR19981

25. cadmium transport out via antiport, reversible
   Cadmium [cytosol] + H+ [extracellular space] + potassium [extracellular space] ⇌ Cadmium [extracellular space] + H+ [cytosol] + potassium [cytosol]
   Genes: CN83_RS0109170
   MetaNetX MNXR79902

26. potassium transport via uniport reversible (facilitated diffusion)
   potassium [extracellular space] ⇌ potassium [cytosol]
   MetaNetX MNXR3189

27. potassium proton antiporter irreversible
   H+ [extracellular space] + potassium [cytosol] → H+ [cytosol] + potassium [extracellular space]
   Genes: (CN83_RS0100405 or CN83_RS0102330) or (CN83_RS0100410 or CN83_RS0102335)

28. Zinc transport out via antiport
   H+ [extracellular space] + potassium [extracellular space] + Zinc [cytosol] ⇌ H+ [cytosol] + potassium [cytosol] + Zinc [extracellular space]
   Genes: CN83_RS0109170
   MetaNetX MNXR27629

29. zinc transport via ABC system, EC 3.6.3.5
   ATP [cytosol] + H2O [cytosol] + Zinc [extracellular space] → ADP [cytosol] + H+ [cytosol] + phosphate [cytosol] + Zinc [cytosol]
   Genes: CN83_RS0111040 and unknown gene and CN83_RS0111035
   MetaNetX MNXR5385

30. cellobiose transport via PEPPyr PTS
   cellobiose [extracellular space] + Phosphoenolpyruvate [cytosol] → 6-Phospho-beta-D-glucosyl-(1,4)-D-glucose [cytosol] + Pyruvate [cytosol]
   Genes: ((CN83_RS0108920 or CN83_RS0110170 or CN83_RS0102305 or CN83_RS0101265 or CN83_RS0108940) and (CN83_RS0110180 or CN83_RS0101255 or CN83_RS0108925)) or (CN83_RS0108930 or CN83_RS0101260 or CN83_RS0110175)
   MetaNetX MNXR66727

31. L-cysteinylglycine transport via ABC system
   ATP [cytosol] + L-cysteinylglycine [extracellular space] + H2O [cytosol] → ADP [cytosol] + L-cysteinylglycine [cytosol] + H+ [cytosol] + phosphate [cytosol]
   Genes: CN83_RS0109330 or CN83_RS0109340 or CN83_RS0109335 or (CN83_RS12600 or CN83_RS0104085 or CN83_RS0101755 or CN83_RS0107465 or CN83_RS0109350)
   MetaNetX MNXR1130

32. CO2 Transporter via Diffusion
   CO2 [extracellular space] ⇌ CO2 [cytosol]
   MetaNetX MNXR96810

33. cobalt transport in/out via permease (no H+)
   Co2+ [cytosol] ⇌ Co2+ [extracellular space]
   Genes: CN83_RS0108570 or CN83_RS0100960
   MetaNetX MNXR82021

34. L-cysteine transport via ABC system, EC 3.6.3.21
   ATP [cytosol] + L-cysteine [extracellular space] + H2O [cytosol] → ADP [cytosol] + L-cysteine [cytosol] + H+ [cytosol] + phosphate [cytosol]
   Genes: 760748.3.163_19.peg or 760748.3.598_19.peg
   MetaNetX MNXR1366

35. M-diaminopimelic acid ABC transport
   meso-2,6-Diaminoheptanedioate [extracellular space] + ATP [cytosol] + H2O [cytosol] → meso-2,6-Diaminoheptanedioate [cytosol] + ADP [cytosol] + H+ [cytosol] + phosphate [cytosol]
   MetaNetX MNXR1433

36. Gemcitabine (2,2-difluorodeoxycytidine) Purine nucleoside ABC transporter
   ATP [cytosol] + Gemcitabine [extracellular space] + H2O [cytosol] → ADP [cytosol] + Gemcitabine [cytosol] + H+ [cytosol] + phosphate [cytosol]
   Genes: 760748.3.804_22.peg or 760748.3.805_23.peg or 760748.3.806_24.peg or 760748.3.807_25.peg

37. 2,2-Difluorodeoxyuridine export
   2,2-Difluorodeoxyuridine [cytosol] → 2,2-Difluorodeoxyuridine [extracellular space]
   Genes: 760748.3.804_22.peg or 760748.3.805_23.peg or 760748.3.806_24.peg or 760748.3.807_25.peg

38. ethanol reversible transport via proton symport
   Ethanol [extracellular space] + H+ [extracellular space] ⇌ Ethanol [cytosol] + H+ [cytosol]

39. iron (II) transport via ABC system
   ATP [cytosol] + Fe2+ [extracellular space] + H2O [cytosol] → ADP [cytosol] + Fe2+ [cytosol] + H+ [cytosol] + phosphate [cytosol]
   MetaNetX MNXR2211

40. iron (III) transport via ABC system, EC 3.6.3.30
   ATP [cytosol] + Fe3+ [extracellular space] + H2O [cytosol] → ADP [cytosol] + Fe3+ [cytosol] + H+ [cytosol] + phosphate [cytosol]
   MetaNetX MNXR2227

41. Folate Transport by ABCa11
   ATP [cytosol] + Folate [cytosol] + H2O [cytosol] → ADP [cytosol] + Folate [extracellular space] + H+ [cytosol] + phosphate [cytosol]
   Genes: 760748.3.2199_27.peg or 760748.3.2200_27.peg

42. formate transport via diffusion
   Formate [extracellular space] ⇌ Formate [cytosol]

43. D-fructose transport via PEP:Pyr PTS
   D-Fructose [extracellular space] + Phosphoenolpyruvate [cytosol] → D-Fructose 1-phosphate [cytosol] + Pyruvate [cytosol]
   Genes: (CN83_RS0107905 or CN83_RS0104225) and unknown gene and CN83_RS0105905 and (CN83_RS0104225 or CN83_RS0107905) and (CN83_RS0104225 or CN83_RS0107905)
   MetaNetX MNXR82881

44. Transport of D-Fructose via Uniport
   D-Fructose [extracellular space] ⇌ D-Fructose [cytosol]
   MetaNetX MNXR99663

45. Galactitol transport via PEP:Pyr PTS
   galactitol [extracellular space] + Phosphoenolpyruvate [cytosol] → Galactitol 1-phosphate [cytosol] + Pyruvate [cytosol]
   Genes: unknown genes and CN83_RS0105905 and unknown genes
   MetaNetX MNXR2532

46. D-galactose transport via ABC system, EC 3.6.3.17
   ATP [cytosol] + D-Galactose [extracellular space] + H2O [cytosol] → ADP [cytosol] + D-Galactose [cytosol] + H+ [cytosol] + phosphate [cytosol]
   MetaNetX MNXR50923

47. D-glucosamine transport via PEP:Pyr PTS
   D-Glucosamine [extracellular space] + Phosphoenolpyruvate [cytosol] → D-Glucosamine 6-phosphate [cytosol] + Pyruvate [cytosol]
   Genes: CN83_RS0105905 and unknown gene
   MetaNetX MNXR2545

48. Glycoaldehydye reversible transport
   glycolaldehyde [extracellular space] ⇌ glycolaldehyde [cytosol]
   MetaNetX MNXR2566

49. glucuronate transport in via proton symport
   D-glucuronate [extracellular space] + H+ [extracellular space] ⇌ D-glucuronate [cytosol] + H+ [cytosol]
   MetaNetX MNXR2684

50. D-glucose transport via ABC system, EC 3.6.3.17
   ATP [cytosol] + D-glucose [extracellular space] + H2O [cytosol] → ADP [cytosol] + D-glucose [cytosol] + H+ [cytosol] + phosphate [cytosol]
   Genes: ((CN83_RS0108850 or CN83_RS0109365) and (CN83_RS0100470 or CN83_RS0109370) and CN83_RS0109375) or CN83_RS0107725
   MetaNetX MNXR93922

51. D-glucose transport via PEP:Pyr PTS
   D-glucose [extracellular space] + Phosphoenolpyruvate [cytosol] → D-Glucose 6-phosphate [cytosol] + Pyruvate [cytosol]
   Genes: (CN83_RS0105905 and unknown genes or (CN83_RS0103610 and CN83_RS0103610)
   MetaNetX MNXR93928

52. L-glutamate transport via proton symport, reversible
   L-glutamate [extracellular space] + H+ [extracellular space] ⇌ L-glutamate [cytosol] + H+ [cytosol]
   MetaNetX MNXR31615

53. Glycyl-L-asparagine transport via ABC system
   ATP [cytosol] + Glycyl-L-asparagine [extracellular space] + H2O [cytosol] → ADP [cytosol] + Glycyl-L-asparagine [cytosol] + H+ [cytosol] + phosphate [cytosol]
   Genes: CN83_RS0109330 or CN83_RS0109340 or CN83_RS0109335 or (CN83_RS0101755 or CN83_RS0109350 or CN83_RS0107465 or CN83_RS12600 or CN83_RS0104085)
   MetaNetX MNXR66738

54. Glycyl-L-aspartate transport via ABC system
   ATP [cytosol] + Glycyl-L-aspartate [extracellular space] + H2O [cytosol] → ADP [cytosol] + Glycyl-L-aspartate [cytosol] + H+ [cytosol] + phosphate [cytosol]
   Genes: CN83_RS0109330 or CN83_RS0109340 or CN83_RS0109335 or (CN83_RS0109350 or CN83_RS0107465 or CN83_RS0101755 or CN83_RS0104085 or CN83_RS12600)
   MetaNetX MNXR66732

55. Glycine betaine transport via ABC system
   ATP [cytosol] + glycine betaine [extracellular space] + H2O [cytosol] → ADP [cytosol] + glycine betaine [cytosol] + H+ [cytosol] + phosphate [cytosol]
   Genes: CN83_RS0109190 or CN83_RS0109185
   MetaNetX MNXR2744

56. Gly-Cys ABC transporter
   ATP [cytosol] + Gly-Cys [extracellular space] + H2O [cytosol] → ADP [cytosol] + Gly-Cys [cytosol] + H+ [cytosol] + phosphate [cytosol]
   Genes: CN83_RS0109330 or CN83_RS0109340 or CN83_RS0109335 or (CN83_RS0104085 or CN83_RS12600 or CN83_RS0109350 or CN83_RS0107465 or CN83_RS0101755)
   MetaNetX MNXR29608

57. Glycerol Transport via Channel
   Glycerol [cytosol] ⇌ Glycerol [extracellular space]
   Genes: CN83_RS0111100
   MetaNetX MNXR100343

58. Glycyl-L-glutamine transport via ABC system
   ATP [cytosol] + Glycyl-L-glutamine [extracellular space] + H2O [cytosol] → ADP [cytosol] + Glycyl-L-glutamine [cytosol] + H+ [cytosol] + phosphate [cytosol]
   Genes: CN83_RS0109330 or CN83_RS0109340 or CN83_RS0109335 or (CN83_RS0104085 or CN83_RS12600 or CN83_RS0109350 or CN83_RS0107465 or CN83_RS0101755)
   MetaNetX MNXR66739

59. Glycyl-L-glutamate transport via ABC system
   ATP [cytosol] + Glycyl-L-glutamate [extracellular space] + H2O [cytosol] → ADP [cytosol] + Glycyl-L-glutamate [cytosol] + H+ [cytosol] + phosphate [cytosol]
   Genes: CN83_RS0109330 or CN83_RS0109340 or CN83_RS0109335 or (CN83_RS12600 or CN83_RS0104085 or CN83_RS0101755 or CN83_RS0107465 or CN83_RS0109350)
   MetaNetX MNXR66729

60. Transport of Glycylleucine by the Apical Pept1 Amino Acid Transporters
   Glycylleucine [extracellular space] + H+ [extracellular space] → Glycylleucine [cytosol] + H+ [cytosol]
   Genes: CN83_RS0109330 or CN83_RS0109340 or CN83_RS0109335 or (CN83_RS12600 or CN83_RS0104085 or CN83_RS0101755 or CN83_RS0109350 or CN83_RS0107465)
   MetaNetX MNXR100350

61. Glycyl-L-methionine transport via ABC system
   ATP [cytosol] + Glycyl-L-methionine [extracellular space] + H2O [cytosol] → ADP [cytosol] + Glycyl-L-methionine [cytosol] + H+ [cytosol] + phosphate [cytosol]
   Genes: CN83_RS0109330 or CN83_RS0109340 or CN83_RS0109335 or (CN83_RS12600 or CN83_RS0104085 or CN83_RS0101755 or CN83_RS0107465 or CN83_RS0109350)
   MetaNetX MNXR66730

62. Glycyl-L-phenylalanine transport via ABC system
   ATP [cytosol] + Glycylphenylalanine [extracellular space] + H2O [cytosol] → ADP [cytosol] + Glycylphenylalanine [cytosol] + H+ [cytosol] + phosphate [cytosol]
   Genes: CN83_RS0109330 or CN83_RS0109340 or CN83_RS0109335 or (CN83_RS0107465 or CN83_RS0109350 or CN83_RS0101755 or CN83_RS0104085 or CN83_RS12600)
   MetaNetX MNXR29610

63. Glycyl-L-proline transport via ABC system
   ATP [cytosol] + Glycylproline [extracellular space] + H2O [cytosol] → ADP [cytosol] + Glycylproline [cytosol] + H+ [cytosol] + phosphate [cytosol]
   Genes: CN83_RS0109330 or CN83_RS0109340 or CN83_RS0109335 or (CN83_RS0101755 or CN83_RS0109350 or CN83_RS0107465 or CN83_RS12600 or CN83_RS0104085)
   MetaNetX MNXR27780

64. Glycyl-L-tyrosine transport via ABC system
   ATP [cytosol] + Glycyl-L-tyrosine [extracellular space] + H2O [cytosol] → ADP [cytosol] + Glycyl-L-tyrosine [cytosol] + H+ [cytosol] + phosphate [cytosol]
   Genes: CN83_RS0109330 or CN83_RS0109340 or CN83_RS0109335 or (CN83_RS0107465 or CN83_RS0109350 or CN83_RS0101755 or CN83_RS0104085 or CN83_RS12600)
   MetaNetX MNXR29611

65. H2O Transport via Diffusion
   H2O [extracellular space] ⇌ H2O [cytosol]
   MetaNetX MNXR98641

66. Heme transport via ABC system, EC 3.6.3.41
   ATP [cytosol] + H2O [cytosol] + Protoheme [extracellular space] → ADP [cytosol] + H+ [cytosol] + Protoheme [cytosol] + phosphate [cytosol]
   MetaNetX MNXR76153

67. Mercury (Hg+2) ABC transporter
   ATP [cytosol] + H2O [cytosol] + Hg2+ [cytosol] → ADP [cytosol] + H+ [cytosol] + Hg2+ [extracellular space] + phosphate [cytosol]
   Genes: CN83_RS0103475 or CN83_RS0110670
   MetaNetX MNXR2956

68. L-histidine reversible transport via proton symport
   H+ [extracellular space] + L-histidine [extracellular space] ⇌ H+ [cytosol] + L-histidine [cytosol]
   MetaNetX MNXR2972

69. Hydroxymethylpyrimidine transport via ABC
   4-Amino-5-hydroxymethyl-2-methylpyrimidine [extracellular space] + ATP [cytosol] + H2O [cytosol] → 4-Amino-5-hydroxymethyl-2-methylpyrimidine [cytosol] + ADP [cytosol] + H+ [cytosol] + phosphate [cytosol]
   Genes: 760748.3.686_26.peg or 760748.3.687_29.peg

70. L-isoleucine transport via ABC system
   ATP [cytosol] + H2O [cytosol] + L-isoleucine [extracellular space] → ADP [cytosol] + H+ [cytosol] + L-isoleucine [cytosol] + phosphate [cytosol]
   Genes: 760748.3.714_22.peg or 760748.3.716_23.peg or 760748.3.717_26.peg or 760748.3.718_25.peg or 760748.3.719_24.peg
   MetaNetX MNXR3094

71. L-isoleucine reversible transport via proton symport
   H+ [extracellular space] + L-isoleucine [extracellular space] ⇌ H+ [cytosol] + L-isoleucine [cytosol]
   Genes: CN83_RS0103015
   MetaNetX MNXR3095

72. Transport of L-Isoleucine  via Sodium Symport
   L-isoleucine [extracellular space] + Sodium [extracellular space] → L-isoleucine [cytosol] + Sodium [cytosol]
   Genes: 760748.3.606_27.peg
   MetaNetX MNXR100823

73. Inulin import through ABC transport system
   ATP [cytosol] + H2O [cytosol] + Chicory inulin [extracellular space] → ADP [cytosol] + H+ [cytosol] + Chicory inulin [cytosol] + phosphate [cytosol]

74. Lactose transport via PEP:Pyr PTS, EC 2.8.3.1
   Lactose [extracellular space] + Phosphoenolpyruvate [cytosol] → Lactose 6-phosphate [cytosol] + Pyruvate [cytosol]
   Genes: (CN83_RS0102325 or CN83_RS0105940) or (CN83_RS0105945 or CN83_RS0102315) or (CN83_RS0102325 or CN83_RS0105940)
   MetaNetX MNXR3198

75. L-leucine transport via ABC system
   ATP [cytosol] + H2O [cytosol] + L-leucine [extracellular space] → ADP [cytosol] + H+ [cytosol] + L-leucine [cytosol] + phosphate [cytosol]
   Genes: 760748.3.714_22.peg or 760748.3.716_23.peg or 760748.3.717_26.peg or 760748.3.718_25.peg or 760748.3.719_24.peg
   MetaNetX MNXR3222

76. L-leucine reversible transport via proton symport
   H+ [extracellular space] + L-leucine [extracellular space] ⇌ H+ [cytosol] + L-leucine [cytosol]
   Genes: CN83_RS0103015
   MetaNetX MNXR3223

77. Transport of L-Leucine via Sodium Symport
   L-leucine [extracellular space] + Sodium [extracellular space] → L-leucine [cytosol] + Sodium [cytosol]
   Genes: 760748.3.606_27.peg
   MetaNetX MNXR101056

78. L-lysine reversible transport via proton symport
   H+ [extracellular space] + L-lysine [extracellular space] ⇌ H+ [cytosol] + L-lysine [cytosol]
   Genes: 760748.3.441_23.peg or 760748.3.442_27.peg
   MetaNetX MNXR3355

79. L-Lactate Reversible Transport via Proton Symport
   H+ [extracellular space] + L-lactate [extracellular space] ⇌ H+ [cytosol] + L-lactate [cytosol]
   MetaNetX MNXR101277

80. maltohexaose transport via ABC system
   ATP [cytosol] + H2O [cytosol] + Maltohexaose [extracellular space] → ADP [cytosol] + H+ [cytosol] + Maltohexaose [cytosol] + phosphate [cytosol]
   Genes: CN83_RS0110715 or CN83_RS0110720 or CN83_RS0110710
   MetaNetX MNXR55687

81. Maltotriose transport via ABC system, EC 3.6.3
   ATP [cytosol] + H2O [cytosol] + maltotriose [extracellular space] → ADP [cytosol] + H+ [cytosol] + maltotriose [cytosol] + phosphate [cytosol]
   Genes: CN83_RS0110710 and CN83_RS0110715 and unknown gene and CN83_RS0110720
   MetaNetX MNXR55689

82. maltose transport via ABC system, EC 3.6.3.19
   ATP [cytosol] + H2O [cytosol] + Maltose [extracellular space] → ADP [cytosol] + H+ [cytosol] + Maltose [cytosol] + phosphate [cytosol]
   Genes: (CN83_RS0109375 and (CN83_RS0109370 or CN83_RS0100470) and (CN83_RS0109365 or CN83_RS0108850)) or CN83_RS0107725 or (CN83_RS0110720 and CN83_RS0110710 and CN83_RS0110715)
   MetaNetX MNXR3403

83. maltose transport via PEP:Pyr PTS
   Maltose [extracellular space] + Phosphoenolpyruvate [cytosol] → Maltose 6-phosphate [cytosol] + Pyruvate [cytosol]
   Genes: unknown gene and CN83_RS0103610 and CN83_RS0105905 and CN83_RS0103610
   MetaNetX MNXR3404

84. mannotriose transport via ABC transporter
   ATP [cytosol] + H2O [cytosol] + mannotriose (beta-1,4) [extracellular space] → ADP [cytosol] + H+ [cytosol] + mannotriose (beta-1,4) [cytosol] + phosphate [cytosol]

85. D-mannose transport via PEP:Pyr PTS
   D-Mannose [extracellular space] + Phosphoenolpyruvate [cytosol] → D-Mannose 6-phosphate [cytosol] + Pyruvate [cytosol]
   Genes: (CN83_RS0101415 or CN83_RS0110980) or ((CN83_RS0110985 or CN83_RS0101420) and CN83_RS0101425 and unknown gene and CN83_RS0101425 and CN83_RS0105905)
   MetaNetX MNXR3429

86. L-methionyl-L-alanine transport via ABC system
   ATP [cytosol] + H2O [cytosol] + L-methionyl-L-alanine [extracellular space] → ADP [cytosol] + H+ [cytosol] + L-methionyl-L-alanine [cytosol] + phosphate [cytosol]
   Genes: CN83_RS0109330 or CN83_RS0109340 or CN83_RS0109335 or (CN83_RS0101755 or CN83_RS0109350 or CN83_RS0107465 or CN83_RS12600 or CN83_RS0104085)
   MetaNetX MNXR79907

87. D-methionine transport via ABC system
   ATP [cytosol] + H2O [cytosol] + D-Methionine [extracellular space] → ADP [cytosol] + H+ [cytosol] + D-Methionine [cytosol] + phosphate [cytosol]
   Genes: CN83_RS0100855 and unknown gene and CN83_RS0100840
   MetaNetX MNXR3489

88. L-methionine S-oxide transport via ABC system
   ATP [cytosol] + H2O [cytosol] + L-Methionine Sulfoxide [extracellular space] → ADP [cytosol] + H+ [cytosol] + L-Methionine Sulfoxide [cytosol] + phosphate [cytosol]
   Genes: unknown gene and CN83_RS0100855 and CN83_RS0100840
   MetaNetX MNXR3496

89. L-methionine R-oxide transport via ABC system
   ATP [cytosol] + H2O [cytosol] + L-methionine-R-sulfoxide [extracellular space] → ADP [cytosol] + H+ [cytosol] + L-methionine-R-sulfoxide [cytosol] + phosphate [cytosol]
   Genes: unknown gene and CN83_RS0100855 and CN83_RS0100840
   MetaNetX MNXR27805

90. L-methionine transport via ABC system
   ATP [cytosol] + H2O [cytosol] + L-methionine [extracellular space] → ADP [cytosol] + H+ [cytosol] + L-methionine [cytosol] + phosphate [cytosol]
   Genes: 760748.3.164_25.peg or 760748.3.166_23.peg or 760748.3.167_24.peg or 760748.3.1934_23.peg or 760748.3.1962_23.peg or 760748.3.473_26.peg or 760748.3.475_27.peg or 760748.3.476_28.peg
   MetaNetX MNXR3503

91. Menaquinone secretion (menaquinone 7)
   Menaquinone 7 [extracellular space] → Menaquinone 7 [cytosol]
   MetaNetX MNXR80882

92. mannitol transport via PEP:Pyr PTS
   D-Mannitol [extracellular space] + Phosphoenolpyruvate [cytosol] → D-Mannitol 1-phosphate [cytosol] + Pyruvate [cytosol]
   Genes: unknown genes and CN83_RS0105905
   MetaNetX MNXR38088

93. manganese transport via ABC system, EC 3.6.3.35
   ATP [cytosol] + H2O [cytosol] + Mn2+ [extracellular space] → ADP [cytosol] + H+ [cytosol] + Mn2+ [cytosol] + phosphate [cytosol]
   Genes: CN83_RS0108045 and CN83_RS0108050 and unknown gene and CN83_RS0108040
   MetaNetX MNXR19986

94. Nicotinic acid transport in via ABC transporter
   ATP [cytosol] + H2O [cytosol] + Nicotinate [extracellular space] → ADP [cytosol] + H+ [cytosol] + Nicotinate [cytosol] + phosphate [cytosol]
   Genes: 760748.3.1217.peg

95. Sodium Proton Antiporter (H:Na Is 1:1)
   H+ [extracellular space] + Sodium [cytosol] ⇌ H+ [cytosol] + Sodium [extracellular space]
   Genes: CN83_RS0103155 or (CN83_RS0103155 and unknown gene)
   MetaNetX MNXR101803

96. Nicotinamide transport by proton symport reversible
   H+ [cytosol] + Nicotinamide [cytosol] ⇌ H+ [extracellular space] + Nicotinamide [extracellular space]
   MetaNetX MNXR29121

97. Transport of Ammonium ion, EC 3.2.1.18
   Ammonium [extracellular space] ⇌ Ammonium [cytosol]
   MetaNetX MNXR82602

98. NMN permease
   NMN [extracellular space] → NMN [cytosol]
   Genes: 760748.3.1829_8.peg
   MetaNetX MNXR3830

99. O2 transport in via diffusion
   O2 [extracellular space] → O2 [cytosol]

100. Lead (Pb+2) ABC transporter
   ATP [cytosol] + H2O [cytosol] + Lead [cytosol] → ADP [cytosol] + H+ [cytosol] + Lead [extracellular space] + phosphate [cytosol]
   Genes: CN83_RS0110670 or CN83_RS0103475
   MetaNetX MNXR94339

101. phosphate transport via ABC system, EC 3.6.3.27
   ATP [cytosol] + H2O [cytosol] + phosphate [extracellular space] → ADP [cytosol] + H+ [cytosol] + 2 phosphate [cytosol]
   Genes: (CN83_RS0106825 or CN83_RS0110600) and (CN83_RS0110595 or CN83_RS0106830) and (CN83_RS0106815 or CN83_RS0106820 or CN83_RS0110605) and (CN83_RS0106835 or CN83_RS0110590)
   MetaNetX MNXR4293

102. PIt7ir
   3 Sodium [extracellular space] + phosphate [extracellular space] → 3 Sodium [cytosol] + phosphate [cytosol]
   Genes: CN83_RS0102405

103. Pantothenate transport via ECF transporter
   ATP [cytosol] + H2O [cytosol] + (R)-Pantothenate [extracellular space] → ADP [cytosol] + H+ [cytosol] + phosphate [cytosol] + (R)-Pantothenate [cytosol]
   Genes: 760748.3.1216.peg

104. L-proline transport via ABC system
   ATP [cytosol] + H2O [cytosol] + L-proline [extracellular space] → ADP [cytosol] + H+ [cytosol] + phosphate [cytosol] + L-proline [cytosol]
   Genes: CN83_RS0109190 or CN83_RS0109185
   MetaNetX MNXR4453

105. Putrescine-ABC transport, EC 3.6.3.31
   ATP [cytosol] + H2O [cytosol] + Putrescine [extracellular space] → ADP [cytosol] + H+ [cytosol] + phosphate [cytosol] + Putrescine [cytosol]
   Genes: unknown gene and CN83_RS0106770 and unknown gene and CN83_RS0106775 and unknown gene and CN83_RS0106765 and CN83_RS0106780
   MetaNetX MNXR29076

106. Pyridoxine transport via ECF transporter
   ATP [cytosol] + H2O [cytosol] + Pyridoxine [extracellular space] → ADP [cytosol] + H+ [cytosol] + phosphate [cytosol] + Pyridoxine [cytosol]
   Genes: 760748.3.1548_18.peg

107. Ubiquinone-8 uptake via ABC transporter
   ATP [cytosol] + H2O [cytosol] + Ubiquinone-8 [extracellular space] → ADP [cytosol] + H+ [cytosol] + phosphate [cytosol] + Ubiquinone-8 [cytosol]

108. raffinose transport via ABC system (import)
   ATP [cytosol] + H2O [cytosol] + Raffinose [extracellular space] → ADP [cytosol] + H+ [cytosol] + phosphate [cytosol] + Raffinose [cytosol]

109. riboflavin transport in via proton symport reversible
   H+ [extracellular space] + Riboflavin [extracellular space] ⇌ H+ [cytosol] + Riboflavin [cytosol]
   Genes: CN83_RS0102370
   MetaNetX MNXR4624

110. salicin transport via PEP:Pyr PTS
   Phosphoenolpyruvate [cytosol] + Salicin [extracellular space] → Pyruvate [cytosol] + Salicin 6-phosphate [cytosol]
   Genes: CN83_RS0102795 and CN83_RS0102795 and CN83_RS0102795 and unknown gene and CN83_RS0105905
   MetaNetX MNXR55898

111. D sorbitol transport via PEPPyr PTS
   Phosphoenolpyruvate [cytosol] + D-glucitol [extracellular space] → Pyruvate [cytosol] + D-Sorbitol 6-phosphate [cytosol]
   Genes: CN83_RS0105905 and unknown genes
   MetaNetX MNXR4785

112. sulfate transport in via proton symport
   H+ [extracellular space] + sulfate [extracellular space] ⇌ H+ [cytosol] + sulfate [cytosol]
   MetaNetX MNXR4870

113. spermidine transport via ABC system, EC 3.6.3.31
   ATP [cytosol] + H2O [cytosol] + Spermidine [extracellular space] → ADP [cytosol] + H+ [cytosol] + phosphate [cytosol] + Spermidine [cytosol]
   Genes: CN83_RS0106780 and CN83_RS0106765 and unknown gene and CN83_RS0106775 and unknown gene and CN83_RS0106770 and unknown gene
   MetaNetX MNXR29075

114. stachyose transport via ABC system (import)
   ATP [cytosol] + H2O [cytosol] + Stachyose [extracellular space] → ADP [cytosol] + H+ [cytosol] + phosphate [cytosol] + Stachyose [cytosol]

115. succinate transport via proton symport
   H+ [extracellular space] + Succinate [extracellular space] ⇌ H+ [cytosol] + Succinate [cytosol]
   MetaNetX MNXR4949

116. sucrose transport via PEP:Pyr PTS, EC 2.7.1.69
   Phosphoenolpyruvate [cytosol] + Sucrose [extracellular space] → Pyruvate [cytosol] + Sucrose 6-phosphate [cytosol]
   Genes: CN83_RS0108425 and CN83_RS0108425 and unknown gene and CN83_RS0105905
   MetaNetX MNXR4963

117. thiamine transport via ABC system
   ATP [cytosol] + H2O [cytosol] + Thiamin [extracellular space] → ADP [cytosol] + H+ [cytosol] + phosphate [cytosol] + Thiamin [cytosol]
   Genes: 760748.3.2176_42.peg or 760748.3.2177_43.peg or 760748.3.2178_44.peg
   MetaNetX MNXR5051

118. L-threonine reversible transport via proton symport
   H+ [extracellular space] + L-threonine [extracellular space] ⇌ H+ [cytosol] + L-threonine [cytosol]
   MetaNetX MNXR5067

119. Trimethylamine N-oxide transport via proton symport, reversible
   H+ [extracellular space] + Trimethylamine N-oxide [extracellular space] ⇌ H+ [cytosol] + Trimethylamine N-oxide [cytosol]

120. Trimethylamine transport via proton symport, reversible
   H+ [extracellular space] + trimethylamine [extracellular space] ⇌ H+ [cytosol] + trimethylamine [cytosol]

121. trehalose transport via PEP:Pyr PTS, EC 2.7.1.69
   Phosphoenolpyruvate [cytosol] + Trehalose [extracellular space] → Pyruvate [cytosol] + alpha,alpha-Trehalose 6-phosphate [cytosol]
   Genes: CN83_RS0109300 and CN83_RS0109300 and unknown gene and CN83_RS0105905
   MetaNetX MNXR5126

122. uracil transport in via proton symport
   H+ [extracellular space] + uracil [extracellular space] → H+ [cytosol] + uracil [cytosol]
   Genes: CN83_RS0106415

123. L-valine transport via ABC system
   ATP [cytosol] + H2O [cytosol] + L-valine [extracellular space] → ADP [cytosol] + H+ [cytosol] + phosphate [cytosol] + L-valine [cytosol]
   Genes: 760748.3.714_22.peg or 760748.3.716_23.peg or 760748.3.717_26.peg or 760748.3.718_25.peg or 760748.3.719_24.peg
   MetaNetX MNXR5322

124. L-valine reversible transport via proton symport
   H+ [extracellular space] + L-valine [extracellular space] ⇌ H+ [cytosol] + L-valine [cytosol]
   Genes: CN83_RS0103015
   MetaNetX MNXR5323

125. L-Valine Transport in via Sodium Symport
   Sodium [extracellular space] + L-valine [extracellular space] → Sodium [cytosol] + L-valine [cytosol]
   Genes: 760748.3.606_27.peg
   MetaNetX MNXR105189

126. xanthine transport in via proton symport
   H+ [extracellular space] + Xanthine [extracellular space] → H+ [cytosol] + Xanthine [cytosol]
   Genes: 760748.3.1817.peg

127. D-xylose transport via ABC system
   ATP [cytosol] + H2O [cytosol] + aldehydo-D-xylose [extracellular space] → ADP [cytosol] + H+ [cytosol] + phosphate [cytosol] + aldehydo-D-xylose [cytosol]
   MetaNetX MNXR79874

128. Free Diffusion
   formaldehyde [extracellular space] ⇌ formaldehyde [cytosol]
   MetaNetX MNXR99238

129. Major Facilitator(MFS) TCDB:2.A.1.14.6
   Chloride [extracellular space] ⇌ Chloride [cytosol]
   MetaNetX MNXR1218

130. 7-Aminoclonazepam transport, reversible, hypothetical reaction
   7-Aminoclonazepam [extracellular space] ⇌ 7-Aminoclonazepam [cytosol]

131. 7-Amino Nitrozepam transport, reversible, hypothetical reaction
   7-Amino Nitrozepam [extracellular space] ⇌ 7-Amino Nitrozepam [cytosol]

132. Chloramphenicol transport, reversible, hypothetical reaction
   Chloramphenicol [extracellular space] ⇌ Chloramphenicol [cytosol]

133. Clonazepam transport, reversible, hypothetical reaction
   Clonazepam [extracellular space] ⇌ Clonazepam [cytosol]

134. Nitrosochloramphenicol transport, reversible, hypothetical reaction
   Nitrosochloramphenicol [extracellular space] ⇌ Nitrosochloramphenicol [cytosol]

135. Nitrazepam transport, reversible, hypothetical reaction
   Nitrazepam, Benzalin, Neozepam [extracellular space] ⇌ Nitrazepam, Benzalin, Neozepam [cytosol]

136. Copper transport via ABC system, EC 3.6.3.4
   ATP [cytosol] + Cu2+ [extracellular space] + H2O [cytosol] → ADP [cytosol] + Cu2+ [cytosol] + H+ [cytosol] + phosphate [cytosol]
   Genes: CN83_RS0110670 or CN83_RS0103475
   MetaNetX MNXR19990

137. Copper export via ATPase, EC 3.6.3, 3.6.3.4
   ATP [cytosol] + Cu2+ [cytosol] + H2O [cytosol] → ADP [cytosol] + Cu2+ [extracellular space] + H+ [cytosol] + phosphate [cytosol]
   Genes: CN83_RS0103475 or CN83_RS0110670
   MetaNetX MNXR19990

138. magnesium transport via ABC system, EC 3.6.3.2
   ATP [cytosol] + H2O [cytosol] + magnesium [extracellular space] → ADP [cytosol] + H+ [cytosol] + magnesium [cytosol] + phosphate [cytosol]
   MetaNetX MNXR3513

139. magnesium transport in/out via permease (no H+)
   magnesium [cytosol] ⇌ magnesium [extracellular space]
   Genes: CN83_RS0108570 or CN83_RS0100960
   MetaNetX MNXR3516